A KEGG organism pathway
Organism: Campylobacter jejuni subsp. jejuni NCTC 11168-BN148 (Prokaryotes > Bacteria > Campylobacterota > Campylobacter)
Genes are placed on KEGG's reference pathway by orthology. The organism may not use every step.

[Genes]
cmeD (BN148_1031): multidrug efflux system outer membrane protein [K12340]
ctsD (BN148_1474c): type II protein secretion system D protein [K02453]
BN148_0683: periplasmic protein [K02456]
BN148_1343c: periplasmic protein [K02456]
ctsE (BN148_1471c): type II protein secretion system E protein [K02454; EC 7.4.2.8]
secD (BN148_1093c): preprotein translocase subunit SecD [K03072]
secF (BN148_1092c): preprotein translocase subunit SecF [K03074]
secE (BN148_0472): preprotein translocase subunit SecE [K03073]
secG (BN148_0235c): preprotein translocase subunit SecG [K03075]
secY (BN148_1688c): preprotein translocase subunit SecY [K03076]
yajC (BN148_1094c): preprotein translocase subunit YajC [K03210]
BN148_0958c: inner membrane protein translocase component YidC [K03217]
secA (BN148_0942c): preprotein translocase subunit SecA [K03070; EC 7.4.2.8]
ftsY (BN148_1206c): signal recognition particle protein [K03110]
ffh (BN148_0709): signal recognition particle protein [K03106; EC 3.6.5.4]
tatA (BN148_1176c): Sec-independent protein translocase [K03116]
BN148_0579c: sec-independent translocase [K03117]
tatC (BN148_0578c): sec-independent protein translocase [K03118]

This pathway is Bacterial secretion system - Campylobacter jejuni subsp. jejuni NCTC 11168-BN148.
KEGG pathway cjb03070
Class: Environmental Information Processing > Membrane transport
